# Monobactam biosynthesis - Mycobacterium sp. EPa45
KEGG pathway mye00261
Organism: Mycobacterium sp. EPa45 (Prokaryotes > Bacteria > Actinomycetota > Mycobacterium)
The steps and any description are KEGG's general ones. This genome's genes are matched to them by orthology.
Class: Metabolism > Biosynthesis of other secondary metabolites

Reactions
L-4-Hydroxyphenylglycine + L-Arginine + L-Serine => Nocardicin G. 5 ATP + 3 L-4-Hydroxyphenylglycine + L-Arginine + L-Serine + H2O <=> 5 AMP + 5 Diphosphate + Nocardicin G + L-4-Hydroxyphenylglycyl-L-arginine (R10880). Catalysed by MbtH protein: AB431_02325.
L-Aspartate => 4-Phospho-L-aspartate. ATP + L-Aspartate <=> ADP + 4-Phospho-L-aspartate (R00480, EC 2.7.2.4). Catalysed by aspartate kinase: AB431_27390.
Sulfate => Adenylyl sulfate. ATP + Sulfate <=> Diphosphate + Adenylyl sulfate (R00529, EC 2.7.7.4). Catalysed by bifunctional enzyme CysN/CysC: AB431_02455, AB431_22655; sulfate adenylyltransferase subunit 2: AB431_02460, AB431_22660.
Pyruvate + L-Aspartate 4-semialdehyde => (2S,4S)-4-Hydroxy-2,3,4,5-tetrahydrodipicolinate. L-Aspartate 4-semialdehyde + Pyruvate <=> (2S,4S)-4-Hydroxy-2,3,4,5-tetrahydrodipicolinate + H2O (R10147, EC 4.3.3.7). Catalysed by 4-hydroxy-tetrahydrodipicolinate synthase: AB431_15750, AB431_11610, AB431_25035.
(2S,4S)-4-Hydroxy-2,3,4,5-tetrahydrodipicolinate => 2,3,4,5-Tetrahydrodipicolinate. 2,3,4,5-Tetrahydrodipicolinate + NAD+ + H2O <=> (2S,4S)-4-Hydroxy-2,3,4,5-tetrahydrodipicolinate + NADH + H+ (R04198, EC 1.17.1.8). Catalysed by 4-hydroxy-tetrahydrodipicolinate reductase: AB431_11495, AB431_17430.
(2S,4S)-4-Hydroxy-2,3,4,5-tetrahydrodipicolinate => 2,3,4,5-Tetrahydrodipicolinate. 2,3,4,5-Tetrahydrodipicolinate + NADP+ + H2O <=> (2S,4S)-4-Hydroxy-2,3,4,5-tetrahydrodipicolinate + NADPH + H+ (R04199, EC 1.17.1.8). Catalysed by 4-hydroxy-tetrahydrodipicolinate reductase: AB431_11495, AB431_17430.

Other genes on the map
AB431_27385: aspartate-semialdehyde dehydrogenase [K00133; EC 1.2.1.11]
